Transport, extracellular in Mus musculus (part 24 of 37)
Subsystem of Pre-synaptic neuron GSMM (SchroederLabWSU/ecMMU1868-TPS), a genome-scale metabolic model of Mus musculus. It holds 6163 reactions and 291 genes.

- 1,2-Dehydrosalsolinol [cytoplasm] => 1,2-Dehydrosalsolinol [extracellular]. Transport of 6, 7-Dihydroxy-1, 2, 3, 4-Tetrahydroisoquinoline, no gene assigned.
- 1,2-Dehydrosalsolinol [extracellular] => 1,2-Dehydrosalsolinol [cytoplasm]. Transport of 6, 7-Dihydroxy-1, 2, 3, 4-Tetrahydroisoquinoline (reversible), no gene assigned.
- Peroxynitrite [cytoplasm] => Peroxynitrite [extracellular]. Peroxynitrite Diffusion, Cytosol, no gene assigned.
- Peroxynitrite [extracellular] => Peroxynitrite [cytoplasm]. Peroxynitrite Diffusion, Cytosol (reversible), no gene assigned.
- Androsterone Sulfate [cytoplasm] => Androsterone Sulfate [extracellular]. Transport of Androsterone Sulfate, no gene assigned.
- Androsterone Sulfate [extracellular] => Androsterone Sulfate [cytoplasm]. Transport of Androsterone Sulfate (reversible), no gene assigned.
- 5-Methoxytryptophol [cytoplasm] + 12.8763 prot_O88909 [cytoplasm] => 5-Methoxytryptophol [extracellular]. 5-Methoxytryptophol Transport, Cytosol, encoded by Slc22a8.
- 5-Methoxytryptophol [extracellular] + 12.8763 prot_O88909 [cytoplasm] => 5-Methoxytryptophol [cytoplasm]. 5-Methoxytryptophol Transport, Cytosol (reversible), encoded by Slc22a8.
- 5-Methoxytryptophol [cytoplasm] + 105.978 prot_Q8VC69 [cytoplasm] => 5-Methoxytryptophol [extracellular]. 5-Methoxytryptophol Transport, Cytosol, encoded by Slc22a6.
- 5-Methoxytryptophol [extracellular] + 105.978 prot_Q8VC69 [cytoplasm] => 5-Methoxytryptophol [cytoplasm]. 5-Methoxytryptophol Transport, Cytosol (reversible), encoded by Slc22a6.
- 15(S)-(15R)-15-Hydroxyeicosa-5Z,8Z,11Z,13E,17Z-Pentaenoate [cytoplasm] + Adenosine Triphosphate [cytoplasm] + Water [cytoplasm] => 15(S)-(15R)-15-Hydroxyeicosa-5Z,8Z,11Z,13E,17Z-Pentaenoate [extracellular] + Adenosine Diphosphate [cytoplasm] + Proton [cytoplasm] + Orthophosphate [cytoplasm]. Transport of 15(S)-HEPE, Active Transport, no gene assigned.
- 15(S)-(15R)-15-Hydroxyeicosa-5Z,8Z,11Z,13E,17Z-Pentaenoate [extracellular] => 15(S)-(15R)-15-Hydroxyeicosa-5Z,8Z,11Z,13E,17Z-Pentaenoate [cytoplasm]. Transport of 15(S)-HEPE, Diffusion, no gene assigned.
- 14,15-Dihete [cytoplasm] + Adenosine Triphosphate [cytoplasm] + Water [cytoplasm] => 14,15-Dihete [extracellular] + Adenosine Diphosphate [cytoplasm] + Proton [cytoplasm] + Orthophosphate [cytoplasm]. Transport of 14, 15-DIHETE, Active Transport, no gene assigned.
- 14,15-Dihete [extracellular] => 14,15-Dihete [cytoplasm]. Transport of 14, 15-DIHETE, Diffusion, no gene assigned.
- 0.0001 Pooled cholesterol ester [extracellular] + Water [extracellular] + 1.35636 prot_Q3TEL5 [cytoplasm] => 0.0001 Total fatty acid [extracellular] + Cholesterol [extracellular] + Proton [extracellular]. Hydrolysis of Cholesterol Ester by Cholesterol Esterase, encoded by Lipa.
- 0.0001 Total fatty acid [extracellular] => 0.0001 Total fatty acid [cytoplasm]. RTOTAL transport, no gene assigned.
- 0.0001 Total fatty acid [cytoplasm] => 0.0001 Total fatty acid [extracellular]. RTOTAL transport (reversible), no gene assigned.
- Choline Phosphate [extracellular] => Choline Phosphate [cytoplasm]. Transport of Choline Phosphate, no gene assigned.
- Choline Phosphate [cytoplasm] => Choline Phosphate [extracellular]. Transport of Choline Phosphate (reversible), no gene assigned.
- Citrate [extracellular] + Proton [extracellular] => Citrate [cytoplasm] + Proton [cytoplasm]. Citrate reversible transport via symport, no gene assigned.
- Citrate [cytoplasm] + Proton [cytoplasm] => Citrate [extracellular] + Proton [extracellular]. Citrate reversible transport via symport (reversible), no gene assigned.
- Citrate [extracellular] + Sodium [extracellular] + 0.0811782 prot_F6VVY4 [cytoplasm] => Citrate [cytoplasm] + Sodium [cytoplasm]. Citrate transport via sodium symport, encoded by Slc25a1.
- Citrate [cytoplasm] + 2 Sodium [cytoplasm] + 2.08908 prot_Q9ES88 [cytoplasm] => Citrate [extracellular] + 2 Sodium [extracellular]. Citrate transport via sodium symport (reversible), encoded by Slc13a2.
- Citrate [extracellular] + Sodium [extracellular] + 5.10705 prot_Q67BT3 [cytoplasm] => Citrate [cytoplasm] + Sodium [cytoplasm]. Citrate transport via sodium symport, encoded by Slc13a5.
- Citrate [cytoplasm] + 4 Sodium [cytoplasm] + 5.10705 prot_Q67BT3 [cytoplasm] => Citrate [extracellular] + 4 Sodium [extracellular]. Citrate transport via sodium symport (reversible), encoded by Slc13a5.
- Citrate [extracellular] + 2 Sodium [extracellular] + 2.08908 prot_Q9ES88 [cytoplasm] => Citrate [cytoplasm] + 2 Sodium [cytoplasm]. Citrate transport via sodium symport, encoded by Slc13a2.
- Citrate [extracellular] + 3 Sodium [extracellular] + 0.196184 prot_A0A1D5RMA4 [cytoplasm] => Citrate [cytoplasm] + 3 Sodium [cytoplasm]. Citrate transport via sodium symport (1:3), encoded by Slc7a6.
- Citrate [extracellular] + 3 Sodium [extracellular] + 6.87306 prot_Q91Y63 [cytoplasm] => Citrate [cytoplasm] + 3 Sodium [cytoplasm]. Citrate transport via sodium symport (1:3), encoded by Slc13a3.
- Citrate [extracellular] + 4 Sodium [extracellular] + 5.10705 prot_Q67BT3 [cytoplasm] => Citrate [cytoplasm] + 4 Sodium [cytoplasm]. Citrate transport via sodium symport, encoded by Slc13a5.
- Docosapentaenoic Acid [extracellular] => Docosapentaenoic Acid [cytoplasm]. Fatty acid transport via diffusion, no gene assigned.
- Docosapentaenoic Acid [cytoplasm] => Docosapentaenoic Acid [extracellular]. Fatty acid transport via diffusion (reversible), no gene assigned.
- Adenosine Triphosphate [cytoplasm] + Docosapentaenoic Acid [cytoplasm] + Water [cytoplasm] + 17.566 prot_Q8BPY1 [cytoplasm] => Adenosine Diphosphate [cytoplasm] + Docosapentaenoic Acid [extracellular] + Proton [cytoplasm] + Orthophosphate [cytoplasm]. HMR 0367, encoded by Abca1.
- Cocaine [extracellular] => Cocaine [cytoplasm]. Transport of Cocaine, no gene assigned.
- Cocaine [cytoplasm] => Cocaine [extracellular]. Transport of Cocaine (reversible), no gene assigned.
- Cortisone [cytoplasm] => Cortisone [extracellular]. Extracellular Transport of Cortisone, no gene assigned.
- Cortisone [extracellular] => Cortisone [cytoplasm]. Extracellular Transport of Cortisone (reversible), no gene assigned.
- Coumarin [extracellular] => Coumarin [cytoplasm]. Xenobiotic transport, no gene assigned.
- Coumarin [cytoplasm] => Coumarin [extracellular]. Xenobiotic transport (reversible), no gene assigned.
- Carbon Monoxide [cytoplasm] => Carbon Monoxide [extracellular]. CO transporter via diffusion, no gene assigned.
- Carbon Monoxide [extracellular] => Carbon Monoxide [cytoplasm]. CO transporter via diffusion (reversible), no gene assigned.
- Creatine [extracellular] + 2 Sodium [extracellular] + 106.868 prot_B2LHN0 [cytoplasm] => Creatine [cytoplasm] + 2 Sodium [cytoplasm]. CREATt4 LPAREN 2 RPAREN r, encoded by Slc6a8.
- Creatine [cytoplasm] + 2 Sodium [cytoplasm] + 106.868 prot_B2LHN0 [cytoplasm] => Creatine [extracellular] + 2 Sodium [extracellular]. CREATt4 LPAREN 2 RPAREN r (reversible), encoded by Slc6a8.
- Creatine [extracellular] + 106.868 prot_B2LHN0 [cytoplasm] => Creatine [cytoplasm]. Neurotransmitter:Sodium Symporter (NSS) TCDB:2.A.22.3.4 (reversible), encoded by Slc6a8.
- Creatine [cytoplasm] + 106.868 prot_B2LHN0 [cytoplasm] => Creatine [extracellular]. Neurotransmitter:Sodium Symporter (NSS) TCDB:2.A.22.3.4, encoded by Slc6a8.
- Ceramide 1-Phosphate [cytoplasm] => Ceramide 1-Phosphate [extracellular]. Crmp hs transport, no gene assigned.
- Ceramide 1-Phosphate [extracellular] => Ceramide 1-Phosphate [cytoplasm]. Crmp hs transport (reversible), no gene assigned.
- Creatinine [extracellular] => Creatinine [cytoplasm]. Transport of Creatinine, no gene assigned.
- Creatinine [cytoplasm] => Creatinine [extracellular]. Transport of Creatinine (reversible), no gene assigned.
- Creatinine [extracellular] + Proton [extracellular] + 7.30245 prot_Q8K0H1 [cytoplasm] => Creatinine [cytoplasm] + Proton [cytoplasm]. HMR 9619, encoded by Slc47a1.
- Creatinine [extracellular] + Proton [extracellular] + 0.348105 prot_Q3V050 [cytoplasm] => Creatinine [cytoplasm] + Proton [cytoplasm]. HMR 9619, encoded by Slc47a2.
- Cortisol [extracellular] => Cortisol [cytoplasm]. Cortisol transport, no gene assigned.
- Cortisol [cytoplasm] => Cortisol [extracellular]. Cortisol transport (reversible), no gene assigned.
- Corticosterone [extracellular] => Corticosterone [cytoplasm]. Corticosterone transport, no gene assigned.
- Corticosterone [cytoplasm] => Corticosterone [extracellular]. Corticosterone transport (reversible), no gene assigned.
- Cytosine [extracellular] + 0.354786 prot_A0A494BAC3 [cytoplasm] => Cytosine [cytoplasm]. Cytosine transport via facilated diffusion, encoded by Slc29a2.
- Cytosine [cytoplasm] + 0.354786 prot_A0A494BAC3 [cytoplasm] => Cytosine [extracellular]. Cytosine transport via facilated diffusion (reversible), encoded by Slc29a2.
- Hydrogen Cyanide [extracellular] => Hydrogen Cyanide [cytoplasm]. Cyanide transport via diffusion (extracellular to cytosol), no gene assigned.
- Hydrogen Cyanide [cytoplasm] => Hydrogen Cyanide [extracellular]. Cyanide transport via diffusion (extracellular to cytosol) (reversible), no gene assigned.
- Cystyl-Asparaginyl-Methionine [extracellular] + Proton [extracellular] + 2.35179 prot_Q14BA3 [cytoplasm] => Cystyl-Asparaginyl-Methionine [cytoplasm] + Proton [cytoplasm]. Transport of CysAsnMet, Extracellular, encoded by Slc15a1.
- Cystyl-Asparaginyl-Methionine [cytoplasm] + Proton [cytoplasm] + 2.35179 prot_Q14BA3 [cytoplasm] => Cystyl-Asparaginyl-Methionine [extracellular] + Proton [extracellular]. Transport of CysAsnMet, Extracellular (reversible), encoded by Slc15a1.
- Cystyl-Asparaginyl-Methionine [extracellular] + Proton [extracellular] + 0.812818 prot_Q8VEK9 [cytoplasm] => Cystyl-Asparaginyl-Methionine [cytoplasm] + Proton [cytoplasm]. Transport of CysAsnMet, Extracellular, encoded by Slc15a2.
- Cystyl-Asparaginyl-Methionine [cytoplasm] + Proton [cytoplasm] + 0.812818 prot_Q8VEK9 [cytoplasm] => Cystyl-Asparaginyl-Methionine [extracellular] + Proton [extracellular]. Transport of CysAsnMet, Extracellular (reversible), encoded by Slc15a2.
- Cystyl-Aspartyl-Phenylalanine [extracellular] + Proton [extracellular] + 2.35179 prot_Q14BA3 [cytoplasm] => Cystyl-Aspartyl-Phenylalanine [cytoplasm] + Proton [cytoplasm]. Transport of CysAspPhe, Extracellular, encoded by Slc15a1.
- Cystyl-Aspartyl-Phenylalanine [cytoplasm] + Proton [cytoplasm] + 2.35179 prot_Q14BA3 [cytoplasm] => Cystyl-Aspartyl-Phenylalanine [extracellular] + Proton [extracellular]. Transport of CysAspPhe, Extracellular (reversible), encoded by Slc15a1.
- Cystyl-Aspartyl-Phenylalanine [extracellular] + Proton [extracellular] + 0.812818 prot_Q8VEK9 [cytoplasm] => Cystyl-Aspartyl-Phenylalanine [cytoplasm] + Proton [cytoplasm]. Transport of CysAspPhe, Extracellular, encoded by Slc15a2.
- Cystyl-Aspartyl-Phenylalanine [cytoplasm] + Proton [cytoplasm] + 0.812818 prot_Q8VEK9 [cytoplasm] => Cystyl-Aspartyl-Phenylalanine [extracellular] + Proton [extracellular]. Transport of CysAspPhe, Extracellular (reversible), encoded by Slc15a2.
- Cystyl-Cysteine [extracellular] + Proton [extracellular] + 2.35179 prot_Q14BA3 [cytoplasm] => Cystyl-Cysteine [cytoplasm] + Proton [cytoplasm]. Transport of CysCys, Extracellular, encoded by Slc15a1.
- Cystyl-Cysteine [cytoplasm] + Proton [cytoplasm] + 2.35179 prot_Q14BA3 [cytoplasm] => Cystyl-Cysteine [extracellular] + Proton [extracellular]. Transport of CysCys, Extracellular (reversible), encoded by Slc15a1.
- Cystyl-Cysteine [extracellular] + Proton [extracellular] + 0.812818 prot_Q8VEK9 [cytoplasm] => Cystyl-Cysteine [cytoplasm] + Proton [cytoplasm]. Transport of CysCys, Extracellular, encoded by Slc15a2.
- Cystyl-Cysteine [cytoplasm] + Proton [cytoplasm] + 0.812818 prot_Q8VEK9 [cytoplasm] => Cystyl-Cysteine [extracellular] + Proton [extracellular]. Transport of CysCys, Extracellular (reversible), encoded by Slc15a2.
- Cystyl-Glutaminyl-Methionine [extracellular] + Proton [extracellular] + 2.35179 prot_Q14BA3 [cytoplasm] => Cystyl-Glutaminyl-Methionine [cytoplasm] + Proton [cytoplasm]. Transport of CysGlnMet, Extracellular, encoded by Slc15a1.
- Cystyl-Glutaminyl-Methionine [cytoplasm] + Proton [cytoplasm] + 2.35179 prot_Q14BA3 [cytoplasm] => Cystyl-Glutaminyl-Methionine [extracellular] + Proton [extracellular]. Transport of CysGlnMet, Extracellular (reversible), encoded by Slc15a1.
- Cystyl-Glutaminyl-Methionine [extracellular] + Proton [extracellular] + 0.812818 prot_Q8VEK9 [cytoplasm] => Cystyl-Glutaminyl-Methionine [cytoplasm] + Proton [cytoplasm]. Transport of CysGlnMet, Extracellular, encoded by Slc15a2.
- Cystyl-Glutaminyl-Methionine [cytoplasm] + Proton [cytoplasm] + 0.812818 prot_Q8VEK9 [cytoplasm] => Cystyl-Glutaminyl-Methionine [extracellular] + Proton [extracellular]. Transport of CysGlnMet, Extracellular (reversible), encoded by Slc15a2.
- Cystyl-Glutamyl-Histidine [extracellular] + Proton [extracellular] + 2.35179 prot_Q14BA3 [cytoplasm] => Cystyl-Glutamyl-Histidine [cytoplasm] + Proton [cytoplasm]. Transport of CysGluHis, Extracellular, encoded by Slc15a1.
- Cystyl-Glutamyl-Histidine [cytoplasm] + Proton [cytoplasm] + 2.35179 prot_Q14BA3 [cytoplasm] => Cystyl-Glutamyl-Histidine [extracellular] + Proton [extracellular]. Transport of CysGluHis, Extracellular (reversible), encoded by Slc15a1.
- Cystyl-Glutamyl-Histidine [extracellular] + Proton [extracellular] + 0.812818 prot_Q8VEK9 [cytoplasm] => Cystyl-Glutamyl-Histidine [cytoplasm] + Proton [cytoplasm]. Transport of CysGluHis, Extracellular, encoded by Slc15a2.
- Cystyl-Glutamyl-Histidine [cytoplasm] + Proton [cytoplasm] + 0.812818 prot_Q8VEK9 [cytoplasm] => Cystyl-Glutamyl-Histidine [extracellular] + Proton [extracellular]. Transport of CysGluHis, Extracellular (reversible), encoded by Slc15a2.
- Cystyl-Glutamyl-Tryptophan [extracellular] + Proton [extracellular] + 2.35179 prot_Q14BA3 [cytoplasm] => Cystyl-Glutamyl-Tryptophan [cytoplasm] + Proton [cytoplasm]. Transport of CysGluTrp, Extracellular, encoded by Slc15a1.
- Cystyl-Glutamyl-Tryptophan [cytoplasm] + Proton [cytoplasm] + 2.35179 prot_Q14BA3 [cytoplasm] => Cystyl-Glutamyl-Tryptophan [extracellular] + Proton [extracellular]. Transport of CysGluTrp, Extracellular (reversible), encoded by Slc15a1.
- Cystyl-Glutamyl-Tryptophan [extracellular] + Proton [extracellular] + 0.812818 prot_Q8VEK9 [cytoplasm] => Cystyl-Glutamyl-Tryptophan [cytoplasm] + Proton [cytoplasm]. Transport of CysGluTrp, Extracellular, encoded by Slc15a2.
- Cystyl-Glutamyl-Tryptophan [cytoplasm] + Proton [cytoplasm] + 0.812818 prot_Q8VEK9 [cytoplasm] => Cystyl-Glutamyl-Tryptophan [extracellular] + Proton [extracellular]. Transport of CysGluTrp, Extracellular (reversible), encoded by Slc15a2.
- Cystyl-Leucyl-Threonine [extracellular] + Proton [extracellular] + 2.35179 prot_Q14BA3 [cytoplasm] => Cystyl-Leucyl-Threonine [cytoplasm] + Proton [cytoplasm]. Transport of CysLeuThr, Extracellular, encoded by Slc15a1.
- Cystyl-Leucyl-Threonine [cytoplasm] + Proton [cytoplasm] + 2.35179 prot_Q14BA3 [cytoplasm] => Cystyl-Leucyl-Threonine [extracellular] + Proton [extracellular]. Transport of CysLeuThr, Extracellular (reversible), encoded by Slc15a1.
- Cystyl-Leucyl-Threonine [extracellular] + Proton [extracellular] + 0.812818 prot_Q8VEK9 [cytoplasm] => Cystyl-Leucyl-Threonine [cytoplasm] + Proton [cytoplasm]. Transport of CysLeuThr, Extracellular, encoded by Slc15a2.
- Cystyl-Leucyl-Threonine [cytoplasm] + Proton [cytoplasm] + 0.812818 prot_Q8VEK9 [cytoplasm] => Cystyl-Leucyl-Threonine [extracellular] + Proton [extracellular]. Transport of CysLeuThr, Extracellular (reversible), encoded by Slc15a2.
- Cystyl-Seryl-Methionine [extracellular] + Proton [extracellular] + 2.35179 prot_Q14BA3 [cytoplasm] => Cystyl-Seryl-Methionine [cytoplasm] + Proton [cytoplasm]. Transport of CysSerMet, Extracellular, encoded by Slc15a1.
- Cystyl-Seryl-Methionine [cytoplasm] + Proton [cytoplasm] + 2.35179 prot_Q14BA3 [cytoplasm] => Cystyl-Seryl-Methionine [extracellular] + Proton [extracellular]. Transport of CysSerMet, Extracellular (reversible), encoded by Slc15a1.
- Cystyl-Seryl-Methionine [extracellular] + Proton [extracellular] + 0.812818 prot_Q8VEK9 [cytoplasm] => Cystyl-Seryl-Methionine [cytoplasm] + Proton [cytoplasm]. Transport of CysSerMet, Extracellular, encoded by Slc15a2.
- Cystyl-Seryl-Methionine [cytoplasm] + Proton [cytoplasm] + 0.812818 prot_Q8VEK9 [cytoplasm] => Cystyl-Seryl-Methionine [extracellular] + Proton [extracellular]. Transport of CysSerMet, Extracellular (reversible), encoded by Slc15a2.
- Cystyl-Tyrosyl-Asparagine [extracellular] + Proton [extracellular] + 2.35179 prot_Q14BA3 [cytoplasm] => Cystyl-Tyrosyl-Asparagine [cytoplasm] + Proton [cytoplasm]. Transport of CystyrAsn, Extracellular, encoded by Slc15a1.
- Cystyl-Tyrosyl-Asparagine [cytoplasm] + Proton [cytoplasm] + 2.35179 prot_Q14BA3 [cytoplasm] => Cystyl-Tyrosyl-Asparagine [extracellular] + Proton [extracellular]. Transport of CystyrAsn, Extracellular (reversible), encoded by Slc15a1.
- Cystyl-Tyrosyl-Asparagine [extracellular] + Proton [extracellular] + 0.812818 prot_Q8VEK9 [cytoplasm] => Cystyl-Tyrosyl-Asparagine [cytoplasm] + Proton [cytoplasm]. Transport of CystyrAsn, Extracellular, encoded by Slc15a2.
- Cystyl-Tyrosyl-Asparagine [cytoplasm] + Proton [cytoplasm] + 0.812818 prot_Q8VEK9 [cytoplasm] => Cystyl-Tyrosyl-Asparagine [extracellular] + Proton [extracellular]. Transport of CystyrAsn, Extracellular (reversible), encoded by Slc15a2.
- L-Cystathionine [extracellular] => L-Cystathionine [cytoplasm]. Transport of Cystine, no gene assigned.
- L-Cystathionine [cytoplasm] => L-Cystathionine [extracellular]. Transport of Cystine (reversible), no gene assigned.
- Cytidine [extracellular] + Proton [extracellular] + 0.0754679 prot_D6RFS6 [cytoplasm] => Cytidine [cytoplasm] + Proton [cytoplasm]. Cytidine transport in via proton symport, encoded by Slc28a3.
- Cytidine [cytoplasm] + Proton [cytoplasm] + 0.0754679 prot_D6RFS6 [cytoplasm] => Cytidine [extracellular] + Proton [extracellular]. Cytidine transport in via proton symport (reversible), encoded by Slc28a3.
- Cytidine [extracellular] + Sodium [extracellular] + 15.8253 prot_E9PXX9 [cytoplasm] => Cytidine [cytoplasm] + Sodium [cytoplasm]. Cytidine transport in via sodium symport, encoded by Slc28a1.
- Cytidine [cytoplasm] + 0.981072 prot_A0A494BAC3 [cytoplasm] => Cytidine [extracellular]. Cytidine facilated transport in cytosol (reversible), encoded by Slc29a2.
- Cytidine [extracellular] + Sodium [extracellular] + 0.0754679 prot_D6RFS6 [cytoplasm] => Cytidine [cytoplasm] + Sodium [cytoplasm]. Cytidine transport in via sodium symport, encoded by Slc28a3.
- Cytidine [cytoplasm] + 3.88587 prot_A8VP81 [cytoplasm] => Cytidine [extracellular]. Cytidine facilated transport in cytosol (reversible), encoded by Slc29a1.
- Cytidine [extracellular] + 2 Sodium [extracellular] + 0.0754679 prot_D6RFS6 [cytoplasm] => Cytidine [cytoplasm] + 2 Sodium [cytoplasm]. Cytidine transport (1:2 Na/cytd cotransport), encoded by Slc28a3.
- Cytidine [extracellular] + 0.981072 prot_A0A494BAC3 [cytoplasm] => Cytidine [cytoplasm]. Cytidine facilated transport in cytosol, encoded by Slc29a2.
- Cytidine [extracellular] + 3.88587 prot_A8VP81 [cytoplasm] => Cytidine [cytoplasm]. Cytidine facilated transport in cytosol, encoded by Slc29a1.
- 2-Deoxyadenosine [extracellular] + 1.98296 prot_A0A494BAC3 [cytoplasm] => 2-Deoxyadenosine [cytoplasm]. Deoxyadenosine transport via diffusion, encoded by Slc29a2.
- 2-Deoxyadenosine [cytoplasm] + 1.98296 prot_A0A494BAC3 [cytoplasm] => 2-Deoxyadenosine [extracellular]. Deoxyadenosine transport via diffusion (reversible), encoded by Slc29a2.
- 2-Deoxyadenosine [extracellular] + 2 Sodium [extracellular] + 0.151013 prot_D6RFS6 [cytoplasm] => 2-Deoxyadenosine [cytoplasm] + 2 Sodium [cytoplasm]. HMR 6363, encoded by Slc28a3.
- 2-Deoxyadenosine [extracellular] + Sodium [extracellular] + 38.8038 prot_E9PXX9 [cytoplasm] => 2-Deoxyadenosine [cytoplasm] + Sodium [cytoplasm]. Concentrative Nucleoside Transporter (CNT) TCDB:2.A.41.2.3, encoded by Slc28a1.
- 2-Deoxyadenosine [extracellular] + Sodium [extracellular] + 0.151013 prot_D6RFS6 [cytoplasm] => 2-Deoxyadenosine [cytoplasm] + Sodium [cytoplasm]. Concentrative Nucleoside Transporter (CNT) TCDB:2.A.41.2.3, encoded by Slc28a3.
- Diglyceride [extracellular] => Diglyceride [cytoplasm]. Diacylglycerol Transport, no gene assigned.
- Diglyceride [cytoplasm] => Diglyceride [extracellular]. Diacylglycerol Transport (reversible), no gene assigned.
- Adenosine Triphosphate [cytoplasm] + Deoxycholic acid-24glucuronide, CDA-24G [cytoplasm] + Water [cytoplasm] + 0.643202 prot_Q9CVX4 [cytoplasm] => Adenosine Diphosphate [cytoplasm] + Deoxycholic acid-24glucuronide, CDA-24G [extracellular] + Proton [cytoplasm] + Orthophosphate [cytoplasm]. Glucuronidated bile acid excretion (DCA-24g), encoded by Abcc3.
- Adenosine Triphosphate [cytoplasm] + Deoxycholic acid-24glucuronide, CDA-24G [cytoplasm] + Water [cytoplasm] + 0.252748 prot_Q9JL39 [cytoplasm] => Adenosine Diphosphate [cytoplasm] + Deoxycholic acid-24glucuronide, CDA-24G [extracellular] + Proton [cytoplasm] + Orthophosphate [cytoplasm]. Glucuronidated bile acid excretion (DCA-24g), encoded by Abcb11.
- Adenosine Triphosphate [cytoplasm] + Deoxycholic acid-24glucuronide, CDA-24G [cytoplasm] + Water [cytoplasm] + 0.313668 prot_Q9JL42 [cytoplasm] => Adenosine Diphosphate [cytoplasm] + Deoxycholic acid-24glucuronide, CDA-24G [extracellular] + Proton [cytoplasm] + Orthophosphate [cytoplasm]. Glucuronidated bile acid excretion (DCA-24g), encoded by Abcc2.
- Adenosine Triphosphate [cytoplasm] + Deoxycholic acid-24glucuronide, CDA-24G [cytoplasm] + Water [cytoplasm] + 0.520854 prot_A0A0N4SWA2 [cytoplasm] => Adenosine Diphosphate [cytoplasm] + Deoxycholic acid-24glucuronide, CDA-24G [extracellular] + Proton [cytoplasm] + Orthophosphate [cytoplasm]. Glucuronidated bile acid excretion (DCA-24g), encoded by Abcg2.
- Deoxycholic acid-24glucuronide, CDA-24G [cytoplasm] => Deoxycholic acid-24glucuronide, CDA-24G [endoplasmic_reticulum]. Glucuronidated Compound Transport (DCA-24g), no gene assigned.
- Deoxycholic acid-24glucuronide, CDA-24G [endoplasmic_reticulum] => Deoxycholic acid-24glucuronide, CDA-24G [cytoplasm]. Glucuronidated Compound Transport (DCA-24g) (reversible), no gene assigned.
- Adenosine Triphosphate [cytoplasm] + Deoxycholic acid-3glucuronide, CDA-3G [cytoplasm] + Water [cytoplasm] + 0.643202 prot_Q9CVX4 [cytoplasm] => Adenosine Diphosphate [cytoplasm] + Deoxycholic acid-3glucuronide, CDA-3G [extracellular] + Proton [cytoplasm] + Orthophosphate [cytoplasm]. Glucuronidated bile acid excretion (DCA-3G), encoded by Abcc3.
- Adenosine Triphosphate [cytoplasm] + Deoxycholic acid-3glucuronide, CDA-3G [cytoplasm] + Water [cytoplasm] + 0.252748 prot_Q9JL39 [cytoplasm] => Adenosine Diphosphate [cytoplasm] + Deoxycholic acid-3glucuronide, CDA-3G [extracellular] + Proton [cytoplasm] + Orthophosphate [cytoplasm]. Glucuronidated bile acid excretion (DCA-3G), encoded by Abcb11.
- Adenosine Triphosphate [cytoplasm] + Deoxycholic acid-3glucuronide, CDA-3G [cytoplasm] + Water [cytoplasm] + 0.313668 prot_Q9JL42 [cytoplasm] => Adenosine Diphosphate [cytoplasm] + Deoxycholic acid-3glucuronide, CDA-3G [extracellular] + Proton [cytoplasm] + Orthophosphate [cytoplasm]. Glucuronidated bile acid excretion (DCA-3G), encoded by Abcc2.
- Adenosine Triphosphate [cytoplasm] + Deoxycholic acid-3glucuronide, CDA-3G [cytoplasm] + Water [cytoplasm] + 0.520854 prot_A0A0N4SWA2 [cytoplasm] => Adenosine Diphosphate [cytoplasm] + Deoxycholic acid-3glucuronide, CDA-3G [extracellular] + Proton [cytoplasm] + Orthophosphate [cytoplasm]. Glucuronidated bile acid excretion (DCA-3G), encoded by Abcg2.
- Deoxycholic acid-3glucuronide, CDA-3G [cytoplasm] => Deoxycholic acid-3glucuronide, CDA-3G [endoplasmic_reticulum]. Glucuronidated Compound Transport (DCA-3G), no gene assigned.
- Deoxycholic acid-3glucuronide, CDA-3G [endoplasmic_reticulum] => Deoxycholic acid-3glucuronide, CDA-3G [cytoplasm]. Glucuronidated Compound Transport (DCA-3G) (reversible), no gene assigned.
- Deoxycytidylic Acid [extracellular] => Deoxycytidylic Acid [cytoplasm]. Transport of dCMP, no gene assigned.
- Deoxycytidylic Acid [cytoplasm] => Deoxycytidylic Acid [extracellular]. Transport of dCMP (reversible), no gene assigned.
- (4Z,7Z,10Z,13Z,16Z)-Docosa-4,7,10,13,16-Pentaenoic Acid [extracellular] => (4Z,7Z,10Z,13Z,16Z)-Docosa-4,7,10,13,16-Pentaenoic Acid [cytoplasm]. Fatty acid transport via diffusion, no gene assigned.
- (4Z,7Z,10Z,13Z,16Z)-Docosa-4,7,10,13,16-Pentaenoic Acid [cytoplasm] => (4Z,7Z,10Z,13Z,16Z)-Docosa-4,7,10,13,16-Pentaenoic Acid [extracellular]. Fatty acid transport via diffusion (reversible), no gene assigned.
- Adenosine Triphosphate [cytoplasm] + (4Z,7Z,10Z,13Z,16Z)-Docosa-4,7,10,13,16-Pentaenoic Acid [cytoplasm] + Water [cytoplasm] + 15.7411 prot_Q8BPY1 [cytoplasm] => Adenosine Diphosphate [cytoplasm] + (4Z,7Z,10Z,13Z,16Z)-Docosa-4,7,10,13,16-Pentaenoic Acid [extracellular] + Proton [cytoplasm] + Orthophosphate [cytoplasm]. HMR 0427, encoded by Abca1.
- Deoxycytidine [extracellular] + 1.14901 prot_A0A494BAC3 [cytoplasm] => Deoxycytidine [cytoplasm]. Deoxycytidine transport via diffusion, encoded by Slc29a2.
- Deoxycytidine [cytoplasm] + 1.14901 prot_A0A494BAC3 [cytoplasm] => Deoxycytidine [extracellular]. Deoxycytidine transport via diffusion (reversible), encoded by Slc29a2.
- Deoxycytidine [extracellular] + 2 Sodium [extracellular] + 0.0882009 prot_D6RFS6 [cytoplasm] => Deoxycytidine [cytoplasm] + 2 Sodium [cytoplasm]. HMR 6364, encoded by Slc28a3.
- Deoxycytidine [extracellular] + Sodium [extracellular] + 30.5148 prot_E9PXX9 [cytoplasm] => Deoxycytidine [cytoplasm] + Sodium [cytoplasm]. Concentrative Nucleoside Transporter (CNT) TCDB:2.A.41.2.3, encoded by Slc28a1.
- Deoxycytidine [extracellular] + Sodium [extracellular] + 0.0882009 prot_D6RFS6 [cytoplasm] => Deoxycytidine [cytoplasm] + Sodium [cytoplasm]. Concentrative Nucleoside Transporter (CNT) TCDB:2.A.41.2.3, encoded by Slc28a3.
- Debrisoquine [extracellular] + 11.541 prot_O70577 [cytoplasm] => Debrisoquine [cytoplasm]. DEBRISOQUINEt, encoded by Slc22a2.
- Debrisoquine [cytoplasm] + 11.541 prot_O70577 [cytoplasm] => Debrisoquine [extracellular]. DEBRISOQUINEt (reversible), encoded by Slc22a2.
- Glycochenodeoxycholate [extracellular] => Glycochenodeoxycholate [cytoplasm]. Bile acid intracellular transport, no gene assigned.
- Glycochenodeoxycholate [cytoplasm] => Glycochenodeoxycholate [extracellular]. Bile acid intracellular transport (reversible), no gene assigned.
- Glycochenodeoxycholate [extracellular] + 2 Sodium [extracellular] + 781.496 prot_A0A8V5KH54 [cytoplasm] => Glycochenodeoxycholate [cytoplasm] + 2 Sodium [cytoplasm]. Glycoside-Pentoside-Hexuronide (GPH):Cation Symporter TCDB:2.A.28.1.1, encoded by Slc10a1.
- Adenosine Triphosphate [cytoplasm] + Glycochenodeoxycholate [cytoplasm] + Water [cytoplasm] + 617.178 prot_Q9JL39 [cytoplasm] => Adenosine Diphosphate [cytoplasm] + Glycochenodeoxycholate [extracellular] + Proton [cytoplasm] + Orthophosphate [cytoplasm]. ATP-binding Cassette (ABC) TCDB:3.A.1.201.2, encoded by Abcb11.
- Deoxyguanosine [extracellular] + 39.9232 prot_A0A494BAC3 [cytoplasm] => Deoxyguanosine [cytoplasm]. Deoyguanosine transport via diffusion, encoded by Slc29a2.
- Deoxyguanosine [cytoplasm] + 39.9232 prot_A0A494BAC3 [cytoplasm] => Deoxyguanosine [extracellular]. Deoyguanosine transport via diffusion (reversible), encoded by Slc29a2.
- Deoxyguanosine [extracellular] + 2 Sodium [extracellular] + 1.25058 prot_D6RFS6 [cytoplasm] => Deoxyguanosine [cytoplasm] + 2 Sodium [cytoplasm]. HMR 6359, encoded by Slc28a3.
- Deoxyguanosine [extracellular] + Sodium [extracellular] + 6.92621 prot_C1PHX7 [cytoplasm] => Deoxyguanosine [cytoplasm] + Sodium [cytoplasm]. Concentrative Nucleoside Transporter (CNT) TCDB:2.A.41.2.4, encoded by Slc28a2.
- Deoxyguanosine [extracellular] + Sodium [extracellular] + 1.25058 prot_D6RFS6 [cytoplasm] => Deoxyguanosine [cytoplasm] + Sodium [cytoplasm]. Concentrative Nucleoside Transporter (CNT) TCDB:2.A.41.2.4, encoded by Slc28a3.
- Dehydroascorbide [extracellular] + 0.39668 prot_Q61607 [cytoplasm] => Dehydroascorbide [cytoplasm]. Dehydroascorbate transport (uniport), encoded by Slc2a3.
- Dehydroascorbide [cytoplasm] + 0.39668 prot_Q61607 [cytoplasm] => Dehydroascorbide [extracellular]. Dehydroascorbate transport (uniport) (reversible), encoded by Slc2a3.
- Dehydroascorbide [extracellular] + 1.29802 prot_Q8BTM5 [cytoplasm] => Dehydroascorbide [cytoplasm]. Dehydroascorbate transport (uniport), encoded by Slc2a1.
- Dehydroascorbide [cytoplasm] + 1.29802 prot_Q8BTM5 [cytoplasm] => Dehydroascorbide [extracellular]. Dehydroascorbate transport (uniport) (reversible), encoded by Slc2a1.
- Dehydroascorbide [extracellular] + 0.0234098 prot_A0A0G2JDD0 [cytoplasm] => Dehydroascorbide [cytoplasm]. Dehydroascorbate transport (uniport), encoded by Slc2a4.
- Dehydroascorbide [cytoplasm] + 0.0234098 prot_A0A0G2JDD0 [cytoplasm] => Dehydroascorbide [extracellular]. Dehydroascorbate transport (uniport) (reversible), encoded by Slc2a4.
- Dihydroxyacetone Phosphate [extracellular] => Dihydroxyacetone Phosphate [cytoplasm]. Transport of Dihydroxyacetone Phosphate, no gene assigned.
- Dihydroxyacetone Phosphate [cytoplasm] => Dihydroxyacetone Phosphate [extracellular]. Transport of Dihydroxyacetone Phosphate (reversible), no gene assigned.
- 6,7-Dihydrobiopterin [cytoplasm] => 6,7-Dihydrobiopterin [extracellular]. Transport of 6,7-Dihydrobiopterin, no gene assigned.
- 6,7-Dihydrobiopterin [extracellular] => 6,7-Dihydrobiopterin [cytoplasm]. Transport of 6,7-Dihydrobiopterin (reversible), no gene assigned.
- Adenosine Triphosphate [cytoplasm] + 3Alpha,7Alpha-Dihydroxy-5Beta-Cholestanate [cytoplasm] + Water [cytoplasm] + 1675.2 prot_Q9JL39 [cytoplasm] => Adenosine Diphosphate [cytoplasm] + 3Alpha,7Alpha-Dihydroxy-5Beta-Cholestanate [extracellular] + Proton [cytoplasm] + Orthophosphate [cytoplasm]. Transport of 3Alpha, 7Alpha-Dihydroxy-5Beta-Cholestanate, Active Transport, encoded by Abcb11.
- 3Alpha,7Alpha-Dihydroxy-5Beta-Cholestanate [extracellular] + Sodium [extracellular] + 2061.82 prot_A0A8V5KH54 [cytoplasm] => 3Alpha,7Alpha-Dihydroxy-5Beta-Cholestanate [cytoplasm] + Sodium [cytoplasm]. Transport of 3Alpha, 7Alpha-Dihydroxy-5Beta-Cholestanate, Sodium Symport (reversible), encoded by Slc10a1.
- Adenosine Triphosphate [cytoplasm] + 3Alpha,7Alpha-Dihydroxy-5Beta-Cholestanate [cytoplasm] + Water [cytoplasm] + 31.5785 prot_Q9CVX4 [cytoplasm] => Adenosine Diphosphate [cytoplasm] + 3Alpha,7Alpha-Dihydroxy-5Beta-Cholestanate [extracellular] + Proton [cytoplasm] + Orthophosphate [cytoplasm]. Transport of 3Alpha, 7Alpha-Dihydroxy-5Beta-Cholestanate, Active Transport, encoded by Abcc3.
- 3Alpha,7Alpha-Dihydroxy-5Beta-Cholestanate [cytoplasm] + Sodium [cytoplasm] + 2061.82 prot_A0A8V5KH54 [cytoplasm] => 3Alpha,7Alpha-Dihydroxy-5Beta-Cholestanate [extracellular] + Sodium [extracellular]. Transport of 3Alpha, 7Alpha-Dihydroxy-5Beta-Cholestanate, Sodium Symport, encoded by Slc10a1.
- Deoxyinosine [extracellular] + 13.6811 prot_A0A494BAC3 [cytoplasm] => Deoxyinosine [cytoplasm]. Deoxyinosine transport via diffusion, encoded by Slc29a2.
- Deoxyinosine [cytoplasm] + 13.6811 prot_A0A494BAC3 [cytoplasm] => Deoxyinosine [extracellular]. Deoxyinosine transport via diffusion (reversible), encoded by Slc29a2.
- Deoxyinosine [extracellular] + 2 Sodium [extracellular] + 0.320141 prot_D6RFS6 [cytoplasm] => Deoxyinosine [cytoplasm] + 2 Sodium [cytoplasm]. HMR 6365, encoded by Slc28a3.
- Deoxyinosine [extracellular] + Sodium [extracellular] + 1.90571 prot_C1PHX7 [cytoplasm] => Deoxyinosine [cytoplasm] + Sodium [cytoplasm]. Concentrative Nucleoside Transporter (CNT) TCDB:2.A.41.2.4, encoded by Slc28a2.
- Deoxyinosine [extracellular] + Sodium [extracellular] + 0.320141 prot_D6RFS6 [cytoplasm] => Deoxyinosine [cytoplasm] + Sodium [cytoplasm]. Concentrative Nucleoside Transporter (CNT) TCDB:2.A.41.2.4, encoded by Slc28a3.
- Dihomo-Gamma-Linolenate [extracellular] + 22.3074 prot_Q4LDG0 [cytoplasm] => Dihomo-Gamma-Linolenate [cytoplasm]. Fatty acid transport via diffusion, encoded by Slc27a5.
- Dihomo-Gamma-Linolenate [cytoplasm] + 22.3074 prot_Q4LDG0 [cytoplasm] => Dihomo-Gamma-Linolenate [extracellular]. Fatty acid transport via diffusion (reversible), encoded by Slc27a5.
- Adenosine Triphosphate [cytoplasm] + Dihomo-Gamma-Linolenate [cytoplasm] + Water [cytoplasm] + 24.8497 prot_Q8BPY1 [cytoplasm] => Adenosine Diphosphate [cytoplasm] + Dihomo-Gamma-Linolenate [extracellular] + Proton [cytoplasm] + Orthophosphate [cytoplasm]. ATP-binding Cassette (ABC) TCDB:3.A.1.211.1, encoded by Abca1.
- Demethylated Antipyrine [extracellular] => Demethylated Antipyrine [cytoplasm]. Xenobiotic transport, no gene assigned.
- Demethylated Antipyrine [cytoplasm] => Demethylated Antipyrine [extracellular]. Xenobiotic transport (reversible), no gene assigned.
- N,N-Dimethylglycine [extracellular] => N,N-Dimethylglycine [cytoplasm]. Transport of Dimethylglycine, no gene assigned.
- N,N-Dimethylglycine [cytoplasm] => N,N-Dimethylglycine [extracellular]. Transport of Dimethylglycine (reversible), no gene assigned.
- 2,6 Dimethylheptanoyl Carnitine [cytoplasm] => 2,6 Dimethylheptanoyl Carnitine [extracellular]. 2,6 dimethylheptanoyl carnitine transport, no gene assigned.
- 2,6 Dimethylheptanoyl Carnitine [extracellular] => 2,6 Dimethylheptanoyl Carnitine [cytoplasm]. 2,6 dimethylheptanoyl carnitine transport (reversible), no gene assigned.
- Adenosine Triphosphate [cytoplasm] + Dodecanedioic Acid [cytoplasm] + Water [cytoplasm] => Adenosine Diphosphate [cytoplasm] + Dodecanedioic Acid [extracellular] + Proton [cytoplasm] + Orthophosphate [cytoplasm]. Transport of Dodecanedioic Acid by FATP, no gene assigned.
- Dodecanedioic Acid [extracellular] => Dodecanedioic Acid [cytoplasm]. Transport of Dodecanedioic Acid by Diffusion (reversible), no gene assigned.
- Dodecanedioic Acid [cytoplasm] => Dodecanedioic Acid [extracellular]. Transport of Dodecanedioic Acid by Diffusion, no gene assigned.
- 2-Deoxy-D-Ribose [extracellular] => 2-Deoxy-D-Ribose [cytoplasm]. Deoxyribose transport via diffusion, no gene assigned.
- 2-Deoxy-D-Ribose [cytoplasm] => 2-Deoxy-D-Ribose [extracellular]. Deoxyribose transport via diffusion (reversible), no gene assigned.
- Deoxyuridine [extracellular] + 2.55338 prot_A0A494BAC3 [cytoplasm] => Deoxyuridine [cytoplasm]. Deoxyuridine transport via diffusion, encoded by Slc29a2.
- Deoxyuridine [cytoplasm] + 2.55338 prot_A0A494BAC3 [cytoplasm] => Deoxyuridine [extracellular]. Deoxyuridine transport via diffusion (reversible), encoded by Slc29a2.
- Deoxyuridine [extracellular] + 2 Sodium [extracellular] + 0.144301 prot_D6RFS6 [cytoplasm] => Deoxyuridine [cytoplasm] + 2 Sodium [cytoplasm]. HMR 6362, encoded by Slc28a3.
- Deoxyuridine [extracellular] + Sodium [extracellular] + 50.4737 prot_E9PXX9 [cytoplasm] => Deoxyuridine [cytoplasm] + Sodium [cytoplasm]. Concentrative Nucleoside Transporter (CNT) TCDB:2.A.41.2.3, encoded by Slc28a1.
- Deoxyuridine [extracellular] + Sodium [extracellular] + 0.144301 prot_D6RFS6 [cytoplasm] => Deoxyuridine [cytoplasm] + Sodium [cytoplasm]. Concentrative Nucleoside Transporter (CNT) TCDB:2.A.41.2.3, encoded by Slc28a3.
- Phosphorylase-Limit Dextrin (Glycogenin-1,6{4[1,4-Glc], 4[1,4-Glc]}) [cytoplasm] => Phosphorylase-Limit Dextrin (Glycogenin-1,6{4[1,4-Glc], 4[1,4-Glc]}) [extracellular]. Transport of Phosphorylase-Limit Dextrin, no gene assigned.
- Phosphorylase-Limit Dextrin (Glycogenin-1,6{4[1,4-Glc], 4[1,4-Glc]}) [extracellular] => Phosphorylase-Limit Dextrin (Glycogenin-1,6{4[1,4-Glc], 4[1,4-Glc]}) [cytoplasm]. Transport of Phosphorylase-Limit Dextrin (reversible), no gene assigned.
- Proton [extracellular] + (R)-Lactate [extracellular] + 3.38074 prot_O70451 [cytoplasm] => Proton [cytoplasm] + (R)-Lactate [cytoplasm]. D lactate transport via proton symport, encoded by Slc16a7.
- Proton [cytoplasm] + (R)-Lactate [cytoplasm] + 3.38074 prot_O70451 [cytoplasm] => Proton [extracellular] + (R)-Lactate [extracellular]. D lactate transport via proton symport (reversible), encoded by Slc16a7.
- Proton [extracellular] + (R)-Lactate [extracellular] + 0.8086 prot_O35308 [cytoplasm] => Proton [cytoplasm] + (R)-Lactate [cytoplasm]. D lactate transport via proton symport, encoded by Slc16a8.
- Proton [cytoplasm] + (R)-Lactate [cytoplasm] + 0.8086 prot_O35308 [cytoplasm] => Proton [extracellular] + (R)-Lactate [extracellular]. D lactate transport via proton symport (reversible), encoded by Slc16a8.
- Proton [extracellular] + (R)-Lactate [extracellular] + 0.501394 prot_P53986 [cytoplasm] => Proton [cytoplasm] + (R)-Lactate [cytoplasm]. D lactate transport via proton symport, encoded by Slc16a1.
- Proton [cytoplasm] + (R)-Lactate [cytoplasm] + 0.501394 prot_P53986 [cytoplasm] => Proton [extracellular] + (R)-Lactate [extracellular]. D lactate transport via proton symport (reversible), encoded by Slc16a1.
- Proton [extracellular] + (R)-Lactate [extracellular] + 1.47681 prot_Q3TMA0 [cytoplasm] => Proton [cytoplasm] + (R)-Lactate [cytoplasm]. D lactate transport via proton symport, encoded by Slc16a3.